Pathway: Pyruvate metabolism - Corynebacterium sp. Z-1
KEGG pathway core00620
Organism: Corynebacterium sp. Z-1 (Prokaryotes > Bacteria > Actinomycetota > Corynebacterium)
The steps and any description are KEGG's general ones. This genome's genes are matched to them by orthology.
Only part of this genome's gene assignments is listed here.
Class: Metabolism > Carbohydrate metabolism

## Pyruvate oxidation, pyruvate => acetyl-CoA (module M00307, complete in this genome)
1) Pyruvate + Thiamin diphosphate => 2-(alpha-Hydroxyethyl)thiamine diphosphate. Pyruvate + Thiamin diphosphate <=> 2-(alpha-Hydroxyethyl)thiamine diphosphate + CO2 (R00014, EC 1.2.4.1). Catalysed by pyruvate dehydrogenase E1 component: aceE (RIU96_10580).
2) 2-(alpha-Hydroxyethyl)thiamine diphosphate + Enzyme N6-(lipoyl)lysine <=> [Dihydrolipoyllysine-residue acetyltransferase] S-acetyldihydrolipoyllysine + Thiamin diphosphate (R03270, EC 1.2.4.1). Catalysed by pyruvate dehydrogenase E1 component: aceE.
3) [Dihydrolipoyllysine-residue acetyltransferase] S-acetyldihydrolipoyllysine <=> Acetyl-CoA + Enzyme N6-(dihydrolipoyl)lysine. Acetyl-CoA + Enzyme N6-(dihydrolipoyl)lysine <=> CoA + [Dihydrolipoyllysine-residue acetyltransferase] S-acetyldihydrolipoyllysine (R02569, EC 2.3.1.12). Catalysed by pyruvate dehydrogenase E2 component (dihydrolipoyllysine-residue acetyltransferase): sucB (RIU96_10365).
Alternative to steps 1-3: Pyruvate => Acetyl-CoA. Pyruvate + CoA + NAD+ <=> Acetyl-CoA + CO2 + NADH + H+ (R00209, EC 1.2.1.104). Catalysed by pyruvate dehydrogenase E1 component: aceE; dihydrolipoyl dehydrogenase: lpdA (RIU96_03575); pyruvate dehydrogenase E2 component (dihydrolipoyllysine-residue acetyltransferase): sucB.
4) Enzyme N6-(dihydrolipoyl)lysine <=> Enzyme N6-(lipoyl)lysine. Enzyme N6-(dihydrolipoyl)lysine + NAD+ <=> Enzyme N6-(lipoyl)lysine + NADH + H+ (R07618, EC 1.8.1.4). Catalysed by dihydrolipoyl dehydrogenase: lpdA.

## Further reactions
Acetyl-CoA <=> Acetyl phosphate. Acetyl-CoA + Orthophosphate <=> CoA + Acetyl phosphate (R00230, EC 2.3.1.8). Catalysed by phosphate acetyltransferase: pta (RIU96_00670).
Oxaloacetate <=> (S)-Malate. (S)-Malate + NAD+ <=> Oxaloacetate + NADH + H+ (R00342, EC 1.1.1.37). Catalysed by malate dehydrogenase: RIU96_11150.
Phosphoenolpyruvate => Pyruvate. ATP + Pyruvate <=> ADP + Phosphoenolpyruvate (R00200, EC 2.7.1.40). Catalysed by pyruvate kinase: pyk (RIU96_09895).
Acetyl-CoA => Acetoacetyl-CoA. 2 Acetyl-CoA <=> CoA + Acetoacetyl-CoA (R00238, EC 2.3.1.9). Catalysed by acetyl-CoA C-acetyltransferase: RIU96_10400, RIU96_11130.
Pyruvate => Oxaloacetate. ATP + Pyruvate + HCO3- <=> ADP + Orthophosphate + Oxaloacetate (R00344, EC 6.4.1.1). Catalysed by pyruvate carboxylase: RIU96_04795.
Acetyl-CoA => alpha-Isopropylmalate. alpha-Isopropylmalate + CoA <=> Acetyl-CoA + 3-Methyl-2-oxobutanoic acid + H2O (R01213, EC 2.3.3.13). Catalysed by 2-isopropylmalate synthase: leuA (RIU96_03140).
Phosphoenolpyruvate => Pyruvate. Nucleoside triphosphate + Pyruvate <=> NDP + Phosphoenolpyruvate (R02320, EC 2.7.1.40). Catalysed by pyruvate kinase: pyk.
(S)-Malate <=> Oxaloacetate. (S)-Malate + FAD <=> Oxaloacetate + FADH2 (R01257, EC 1.1.5.4). Catalysed by malate dehydrogenase (quinone): mqo (RIU96_09565).

## Modules complete in this genome
Phosphate acetyltransferase-acetate kinase pathway, acetyl-CoA => acetate (M00579)
Pyruvate oxidation, pyruvate => acetyl-CoA (M00307)
